Transport, Inner Membrane in Afipia carboxidovorans OM5
Subsystem of KBase model GCF_000218565.1, a genome-scale metabolic model of Afipia carboxidovorans OM5. It holds 16 reactions and 29 genes.
The model file names no subsystems; reactions are grouped by the subsystem or pathway that their identifiers have in BiGG, VMH, KEGG or MetaCyc, so a group may be only a fragment of its pathway.

1. Urea transport via facilitate diffusion
   Urea [extracellular space] ⇌ Urea [cytosol]
   Genes: OCA5_RS05115

2. Cob(1)alamin transport via ABC system, EC 3.6.3.33
   H2O [cytosol] + ATP [cytosol] + Cbl [extracellular space] → ADP [cytosol] + Phosphate [cytosol] + H+ [cytosol] + Cbl [cytosol]
   Genes: OCA5_RS02770 and OCA5_RS02775

3. nonpolar-amino-acid-transporting ATPase, EC 3.6.3.22
   H2O [cytosol] + ATP [cytosol] + L-Leucine [extracellular space] → ADP [cytosol] + Phosphate [cytosol] + H+ [cytosol] + L-Leucine [cytosol]
   Genes: (OCA5_RS06160 and OCA5_RS03330 and OCA5_RS12665 and OCA5_RS03215 and OCA5_RS08335) or OCA5_RS03315 or (OCA5_RS03205 and OCA5_RS12655 and OCA5_RS08345 and OCA5_RS06150) or (OCA5_RS12660 and OCA5_RS06155) or (OCA5_RS12650 and OCA5_RS08340 and OCA5_RS06145 and OCA5_RS15350) or OCA5_RS12675

4. ethanesulfonate transport via ABC system
   H2O [cytosol] + ATP [cytosol] + ethanesulfonate [extracellular space] → ADP [cytosol] + Phosphate [cytosol] + H+ [cytosol] + ethanesulfonate [cytosol]
   Genes: OCA5_RS01940 and OCA5_RS01945

5. ATP phosphohydrolase (taurine-importing), EC 3.6.3.36, 3.A.1.17.-
   H2O [cytosol] + ATP [cytosol] + Taurine [extracellular space] → ADP [cytosol] + Phosphate [cytosol] + H+ [cytosol] + Taurine [cytosol]
   Genes: (OCA5_RS01940 and OCA5_RS01945) or OCA5_RS01935 or OCA5_RS00780

6. spermidine transport via ABC system, EC 3.6.3.31
   H2O [cytosol] + ATP [cytosol] + Spermidine [extracellular space] → ADP [cytosol] + Phosphate [cytosol] + H+ [cytosol] + Spermidine [cytosol]
   Genes: OCA5_RS14370 and OCA5_RS14360 and OCA5_RS14365

7. putrescine transport via ABC system, EC 3.6.3.31
   H2O [cytosol] + ATP [cytosol] + Putrescine [extracellular space] → ADP [cytosol] + Phosphate [cytosol] + H+ [cytosol] + Putrescine [cytosol]
   Genes: OCA5_RS14370 and OCA5_RS14360 and OCA5_RS14365

8. ATP phosphohydrolase (polar-amino-acid-importing), EC 3.6.3.21
   H2O [cytosol] + ATP [cytosol] + L-Aspartate [extracellular space] → ADP [cytosol] + Phosphate [cytosol] + L-Aspartate [cytosol] + H+ [cytosol]
   Genes: OCA5_RS09910

9. ATP phosphohydrolase (polar-amino-acid-importing), EC 3.6.3.21
   H2O [cytosol] + ATP [cytosol] + L-Glutamate [extracellular space] → ADP [cytosol] + Phosphate [cytosol] + L-Glutamate [cytosol] + H+ [cytosol]
   Genes: OCA5_RS09910

10. Isethionate transport via ABC system
   H2O [cytosol] + ATP [cytosol] + Isethionate [extracellular space] → ADP [cytosol] + Phosphate [cytosol] + H+ [cytosol] + Isethionate [cytosol]
   Genes: OCA5_RS01940 and OCA5_RS01945

11. butanesulfonate transport via ABC system
   H2O [cytosol] + ATP [cytosol] + butanesulfonate [extracellular space] → ADP [cytosol] + Phosphate [cytosol] + H+ [cytosol] + butanesulfonate [cytosol]
   Genes: OCA5_RS01940 and OCA5_RS01945

12. manganese transport in via proton symport, EC 2.A.55.-.-
   Mn2+ [extracellular space] + H+ [extracellular space] → Mn2+ [cytosol] + H+ [cytosol]
   Genes: OCA5_RS10890

13. sulfoacetate transport via ABC system
   H2O [cytosol] + ATP [cytosol] + Sulfoacetate [extracellular space] → ADP [cytosol] + Phosphate [cytosol] + H+ [cytosol] + Sulfoacetate [cytosol]
   Genes: OCA5_RS01940 and OCA5_RS01945

14. nonpolar-amino-acid-transporting ATPase, EC 3.6.3.22
   H2O [cytosol] + ATP [cytosol] + L-Isoleucine [extracellular space] → ADP [cytosol] + Phosphate [cytosol] + H+ [cytosol] + L-Isoleucine [cytosol]
   Genes: (OCA5_RS06160 and OCA5_RS03330 and OCA5_RS12665 and OCA5_RS03215 and OCA5_RS08335) or OCA5_RS03315 or (OCA5_RS03205 and OCA5_RS12655 and OCA5_RS08345 and OCA5_RS06150) or (OCA5_RS12660 and OCA5_RS06155) or (OCA5_RS12650 and OCA5_RS08340 and OCA5_RS06145 and OCA5_RS15350)

15. methanesulfonate transport via ABC system
   H2O [cytosol] + ATP [cytosol] + methanesulfonate [extracellular space] → ADP [cytosol] + Phosphate [cytosol] + H+ [cytosol] + methanesulfonate [cytosol]
   Genes: OCA5_RS01940 and OCA5_RS01945

16. nonpolar-amino-acid-transporting ATPase, EC 3.6.3.22
   H2O [cytosol] + ATP [cytosol] + L-Valine [extracellular space] → ADP [cytosol] + Phosphate [cytosol] + H+ [cytosol] + L-Valine [cytosol]
   Genes: (OCA5_RS06160 and OCA5_RS03330 and OCA5_RS12665 and OCA5_RS03215 and OCA5_RS08335) or OCA5_RS03315 or (OCA5_RS03205 and OCA5_RS12655 and OCA5_RS08345 and OCA5_RS06150) or (OCA5_RS12660 and OCA5_RS06155) or (OCA5_RS12650 and OCA5_RS08340 and OCA5_RS06145 and OCA5_RS15350)